AGORA2 Carnobacterium maltaromaticum DSM 20722: Fatty acid oxidation
Organism: Carnobacterium maltaromaticum DSM 20722
8 reactions and 4 genes.

1. acetyl-CoA C-acyltransferase (butanoyl-CoA) (r) (ACACT2r), EC 2.3.1.16
   Acetyl-CoA + Butanoyl-CoA <=> 3-Oxohexanoyl-CoA + CoA  (cytosol)
   Genes: IV75_RS15520 or IV75_RS15520
   MetaNetX MNXR343

2. acetyl-CoA C-acyltransferase (hexanoyl-CoA) (r) (ACACT3r), EC 2.3.1.16
   Acetyl-CoA + Hexanoyl-CoA (n-C6:0CoA) <=> 3-Oxooctanoyl-CoA + CoA  (cytosol)
   Genes: IV75_RS15520
   MetaNetX MNXR344

3. acetyl-CoA C-acyltransferase (octanoyl-CoA) (r) (ACACT4r), EC 2.3.1.16
   Acetyl-CoA + Octanoyl-CoA (n-C8:0CoA) <=> 3-Oxodecanoyl-CoA + CoA  (cytosol)
   Genes: IV75_RS15520
   MetaNetX MNXR345

4. acetyl-CoA C-acyltransferase (decanoyl-CoA) (r) (ACACT5r), EC 2.3.1.16
   Acetyl-CoA + Decanoyl-CoA (n-C10:0CoA) <=> 3-Oxododecanoyl-CoA + CoA  (cytosol)
   Genes: IV75_RS15520
   MetaNetX MNXR346

5. acetyl-CoA C-acyltransferase (dodecanoyl-CoA) (r) (ACACT6r), EC 2.3.1.16
   Acetyl-CoA + Dodecanoyl-CoA (n-C12:0CoA) <=> 3-Oxotetradecanoyl-CoA + CoA  (cytosol)
   Genes: IV75_RS15520
   MetaNetX MNXR347

6. acetyl-CoA C-acyltransferase (tetradecanoyl-CoA) (r) (ACACT7r), EC 2.3.1.16
   Acetyl-CoA + Tetradecanoyl-CoA (n-C14:0CoA) <=> 3-oxopalmitoyl-CoA(4-) + CoA  (cytosol)
   Genes: IV75_RS15520
   MetaNetX MNXR348

7. Acetyl Coenzyme A Acp Transacylase (ACOATA), EC 2.3.1.38
   acyl carrier protein + Acetyl-CoA <=> Acetyl-ACP + CoA  (cytosol)
   Genes: IV75_RS09440 and IV75_RS09465
   MetaNetX MNXR35617

8. Malonyl Coenzyme A-Acp Transacylase (MCOATA), EC 2.3.1.85
   acyl carrier protein + Malonyl-CoA <=> CoA + Malonyl-[acyl-carrier protein]  (cytosol)
   Genes: IV75_RS09450
   MetaNetX MNXR35619

Genes: IV75_RS15520, IV75_RS09440, IV75_RS09465, IV75_RS09450